# Nitrogen cycle - Cutibacterium acnes SK137
KEGG pathway pak01310
Organism: Cutibacterium acnes SK137 (Prokaryotes > Bacteria > Actinomycetota > Cutibacterium)
The steps and any description are KEGG's general ones. This genome's genes are matched to them by orthology.
Class: Pathway map

This map is essentially the same as map00910 Nitrogen metabolism, but an emphasis here is how chemical compounds are transformed as a biogeochemical cycle and how different microorganisms are involved in specific transformation processes represented by KEGG module M numbers. They include: nitrogen fixation of converting atmospheric nitrogen to ammonia by diazotrophs, such as Rhizobium and Klebsiella, nitrification or oxidation of ammonia to nitrite and nitrate by denitrifying bacteria, such as Nitrosospira, denitrification or reduction of nitrate ultimately to molecular nitrogen by denitrifying bacteria, such as Pseudomonas, dissimilatory nitrate reduction from nitrate to ammonia by many bacteria including Enterobacteria, and annamox or anaerobic ammonium oxidation for conversion of nitrite and ammonium ion directly to molecular nitrogen by certain Planctomycetota. In the nitrogen cycle, eukaryotes are involved only in the energy-consuming assimilatory nitrate reduction. More details of organism groups responsible for each transformation step can be viewed from Taxonomy mapping.

Denitrification, nitrate => nitrogen (module M00529, partly present)
(1) Nitrate => Nitrite. Nitrite + Acceptor + H2O <=> Nitrate + Reduced acceptor (R00798, EC 1.7.99.-). Catalysed by nitrate reductase / nitrite oxidoreductase, alpha subunit: HMPREF0675_3557; nitrate reductase / nitrite oxidoreductase, beta subunit: narH (HMPREF0675_3556); nitrate reductase gamma subunit: narI (HMPREF0675_3554).
(2) Nitrite => Nitric oxide. Nitric oxide + H2O + Ferricytochrome c <=> Nitrite + Ferrocytochrome c + H+ (R00783, EC 1.7.2.1). Catalysed by nitrite reductase (NO-forming): HMPREF0675_3095. Alternatively: Nitric oxide + H2O + Oxidized azurin <=> Nitrite + Reduced azurin + H+ (R00785, EC 1.7.2.1). Catalysed by nitrite reductase (NO-forming): HMPREF0675_3095.
(3) Nitric oxide => Nitrous oxide. 2 Nitric oxide + 2 Ferrocytochrome c + 2 H+ <=> Nitrous oxide + 2 Ferricytochrome c + H2O (R00294, EC 1.7.2.5). Catalysed by nitric oxide reductase subunit B: HMPREF0675_5039.
(4) Nitrous oxide => Nitrogen. Reaction R02804. No gene is listed for this step.

Further reactions
  Nitrate => Nitrite. Nitrate + Hydroquinone <=> Nitrite + Quinone + H2O (R09497, EC 1.7.5.1). Catalysed by nitrate reductase / nitrite oxidoreductase, alpha subunit: HMPREF0675_3557; nitrate reductase / nitrite oxidoreductase, beta subunit: narH; nitrate reductase gamma subunit: narI.
